One subsystem of Lactobacillus farciminis KCTC 3681 = DSM 20184 (Tjmoutinho/Lactobacillus), a genome-scale metabolic model of Companilactobacillus farciminis KCTC 3681 = DSM 20184: 12 reactions and 12 genes.
The model file names no subsystems; reactions are grouped by the subsystem or pathway that their identifiers have in BiGG, VMH, KEGG or MetaCyc, so a group may be only a fragment of its pathway.

reaction | equation | compartment | EC | gene rule | PMID
Methylthioadenosine methylthioribohydrolase | H2O + 5-Methylthioadenosine <-> Adenine + 5-Methylthio-D-ribose | cytosol | 3.2.2.16, 3.2.2.9 | 936140_._5_._peg_._1884 and 936140_._5_._peg_._1884 | -
S-Adenosyl-L-homocysteine homocysteinylribohydrolase | H2O + S-Adenosyl-homocysteine <-> Adenine + S-Ribosylhomocysteine | cytosol | 3.2.2.9 | 936140_._5_._peg_._1884 and 936140_._5_._peg_._1884 | -
Acetyl-CoA:L-homoserine O-acetyltransferase | Acetyl-CoA + L-Homoserine -> CoA + O-Acetyl-L-homoserine | cytosol | 2.3.1.31 | 936140_._5_._peg_._1674 | -
3-Mercaptolactate:NAD+ oxidoreductase | NAD + 3-Mercaptolactate <-> NADH + H+ + Mercaptopyruvate | cytosol | 1.1.1.27 | 936140_._5_._peg_._1050 or 936140_._5_._peg_._1755 or 936140_._5_._peg_._1756 | -
Succinyl-CoA:L-homoserine O-succinyltransferase | Succinyl-CoA + L-Homoserine -> CoA + O-Succinyl-L-homoserine | cytosol | 2.3.1.46 | 936140_._5_._peg_._377 | -
S-Adenosyl-L-methionine:L-homocysteine S-methyltransferase | S-Adenosyl-L-methionine + Homocysteine -> S-Adenosyl-homocysteine + L-Methionine + H+ | cytosol | 2.1.1.10 | 936140_._5_._peg_._526 | -
S-Adenosyl-L-homocysteine hydrolase | H2O + S-Adenosyl-homocysteine <-> Homocysteine + Adenosine | cytosol | 3.3.1.1 | 936140_._5_._peg_._1594 | -
5-Methyltetrahydropteroyltri-L-glutamate:L-homocysteine S-methyltransferase | Homocysteine + 5-Methyltetrahydropteroyltri-L-glutamate <-> L-Methionine + Tetrahydropteroyltri-L-glutamate | cytosol | 2.1.1.14 | 936140_._5_._peg_._1106 | -
ATP:L-methionine S-adenosyltransferase | H2O + ATP + L-Methionine -> Phosphate + PPi + S-Adenosyl-L-methionine + H+ | cytosol | 2.5.1.6 | 936140_._5_._peg_._2026 | -
5-Methyltetrahydrofolate:L-homocysteine S-methyltransferase | Homocysteine + 5-Methyltetrahydrofolate -> L-Methionine + Tetrahydrofolate | cytosol | 2.1.1.13 | - | -
O3-acetyl-L-serine:hydrogen-sulfide 2-amino-2-carboxyethyltransferase | H2S + O-Acetyl-L-serine -> Acetate + L-Cysteine | cytosol | 2.5.1.47, 2.5.1.65 | 936140_._5_._peg_._376 | -
L-Cysteine hydrogen-sulfide-lyase (deaminating; pyruvate-forming) | H2O + L-Cysteine -> NH3 + Pyruvate + H+ + H2S | cytosol | 4.1.99.1, 4.4.1.1, 4.4.1.28 | 936140_._5_._peg_._637 | -

Subsystem: Cysteine and methionine metabolism